# Biosynthesis of cofactors - Alicyclobacillus acidocaldarius subsp. acidocaldarius DSM 446
KEGG pathway aac01240
Organism: Alicyclobacillus acidocaldarius subsp. acidocaldarius DSM 446 (Prokaryotes > Bacteria > Bacilli > Alicyclobacillus)
Genes are placed on KEGG's reference pathway by orthology. The organism may not use every step.
Class: Pathway map

Menaquinone biosynthesis, chorismate (+ polyprenyl-PP) => menaquinol (module M00116, complete in this genome):
1. Chorismate <=> Isochorismate (R01717, EC 5.4.4.2). Catalysed by menaquinone-specific isochorismate synthase: Aaci_1919.
2. Isochorismate => 2-Succinyl-5-enolpyruvyl-6-hydroxy-3-cyclohexene-1-carboxylate. Isochorismate + 2-Oxoglutarate <=> 2-Succinyl-5-enolpyruvyl-6-hydroxy-3-cyclohexene-1-carboxylate + CO2 (R08165, EC 2.2.1.9). Catalysed by 2-succinyl-5-enolpyruvyl-6-hydroxy-3-cyclohexene-1-carboxylate synthase: Aaci_1918.
3. 2-Succinyl-5-enolpyruvyl-6-hydroxy-3-cyclohexene-1-carboxylate => (1R,6R)-6-Hydroxy-2-succinylcyclohexa-2,4-diene-1-carboxylate. 2-Succinyl-5-enolpyruvyl-6-hydroxy-3-cyclohexene-1-carboxylate <=> (1R,6R)-6-Hydroxy-2-succinylcyclohexa-2,4-diene-1-carboxylate + Pyruvate (R08166, EC 4.2.99.20). Catalysed by 2-succinyl-6-hydroxy-2,4-cyclohexadiene-1-carboxylate synthase: Aaci_1917.
4. (1R,6R)-6-Hydroxy-2-succinylcyclohexa-2,4-diene-1-carboxylate => 2-Succinylbenzoate. 2-Succinylbenzoate + H2O <=> (1R,6R)-6-Hydroxy-2-succinylcyclohexa-2,4-diene-1-carboxylate (R04031, EC 4.2.1.113). Catalysed by o-succinylbenzoate synthase: Aaci_0404.
5. 2-Succinylbenzoate => 2-Succinylbenzoyl-CoA. ATP + 2-Succinylbenzoate + CoA <=> AMP + Diphosphate + 2-Succinylbenzoyl-CoA (R04030, EC 6.2.1.26). Catalysed by o-succinylbenzoate---CoA ligase: Aaci_1920.
6. 2-Succinylbenzoyl-CoA => 1,4-Dihydroxy-2-naphthoyl-CoA. 2-Succinylbenzoyl-CoA <=> 1,4-Dihydroxy-2-naphthoyl-CoA + H2O (R07263, EC 4.1.3.36). Catalysed by naphthoate synthase: Aaci_1921.
7. 1,4-Dihydroxy-2-naphthoyl-CoA => 1,4-Dihydroxy-2-naphthoate. 1,4-Dihydroxy-2-naphthoyl-CoA + H2O <=> 1,4-Dihydroxy-2-naphthoate + CoA (R07262, EC 3.1.2.28). Catalysed by 1,4-dihydroxy-2-naphthoyl-CoA hydrolase: Aaci_1024.
8. 1,4-Dihydroxy-2-naphthoate + all-trans-Polyprenyl diphosphate => Demethylmenaquinol. all-trans-Polyprenyl diphosphate + 1,4-Dihydroxy-2-naphthoate <=> Demethylmenaquinol + Diphosphate + CO2 (R10757, EC 2.5.1.74). Catalysed by 1,4-dihydroxy-2-naphthoate polyprenyltransferase: Aaci_1922.
9. Demethylmenaquinol => Menaquinol. Demethylmenaquinol + S-Adenosyl-L-methionine <=> Menaquinol + S-Adenosyl-L-homocysteine (R09736, EC 2.1.1.163). Catalysed by demethylmenaquinone methyltransferase / 2-methoxy-6-polyprenyl-1,4-benzoquinol methylase: Aaci_1693.

Heme biosynthesis, bacteria, glutamyl-tRNA => coproporphyrin III => heme (module M00926, complete in this genome):
1. L-Glutamyl-tRNA(Glu) => (S)-4-Amino-5-oxopentanoate. L-Glutamyl-tRNA(Glu) + NADPH + H+ <=> (S)-4-Amino-5-oxopentanoate + tRNA(Glu) + NADP+ (R04109, EC 1.2.1.70). Catalysed by glutamyl-tRNA reductase: Aaci_1840.
2. (S)-4-Amino-5-oxopentanoate => 5-Aminolevulinate. 5-Aminolevulinate <=> (S)-4-Amino-5-oxopentanoate (R02272, EC 5.4.3.8). Catalysed by glutamate-1-semialdehyde 2,1-aminomutase: Aaci_1835, Aaci_2040.
3. 5-Aminolevulinate => Porphobilinogen. 2 5-Aminolevulinate <=> Porphobilinogen + 2 H2O (R00036, EC 4.2.1.24). Catalysed by porphobilinogen synthase: Aaci_1836.
4. Porphobilinogen => Hydroxymethylbilane. 4 Porphobilinogen + H2O <=> Hydroxymethylbilane + 4 Ammonia (R00084, EC 2.5.1.61). Catalysed by hydroxymethylbilane synthase: Aaci_1838.
5. Hydroxymethylbilane => Uroporphyrinogen III. Hydroxymethylbilane <=> Uroporphyrinogen III + H2O (R03165, EC 4.2.1.75). Catalysed by uroporphyrinogen-III synthase: Aaci_1837; uroporphyrinogen III methyltransferase / synthase: Aaci_2422.
6. Uroporphyrinogen III => Coproporphyrinogen III. Uroporphyrinogen III <=> Coproporphyrinogen III + 4 CO2 (R03197, EC 4.1.1.37). Catalysed by uroporphyrinogen decarboxylase: Aaci_2089.
7. Coproporphyrinogen III => Coproporphyrin III. Coproporphyrinogen III + 3 Oxygen <=> Coproporphyrin III + 3 Hydrogen peroxide (R04178, EC 1.3.3.15). Catalysed by protoporphyrinogen/coproporphyrinogen III oxidase: Aaci_0522, Aaci_2091.
8. Coproporphyrin III => Fe-coproporphyrin III. Fe-coproporphyrin III + 2 H+ <=> Coproporphyrin III + Fe2+ (R11329, EC 4.99.1.9). Catalysed by protoporphyrin/coproporphyrin ferrochelatase: Aaci_2090.
9. Fe-coproporphyrin III => Heme. Fe-coproporphyrin III + 2 Hydrogen peroxide <=> Heme + 2 CO2 + 4 H2O (R11522, EC 1.3.98.5). Catalysed by hydrogen peroxide-dependent heme synthase: Aaci_1765.

Pyrimidine ribonucleotide biosynthesis, UMP => UDP/UTP,CDP/CTP (module M00052, complete in this genome):
1. UMP <=> UDP. ATP + UMP <=> ADP + UDP (R00158, EC 2.7.4.22). Catalysed by uridylate kinase: Aaci_1421.
2. UDP <=> UTP. ATP + UDP <=> ADP + UTP (R00156, EC 2.7.4.6). Catalysed by nucleoside-diphosphate kinase: Aaci_1691.
3. UTP => CTP. ATP + UTP + Ammonia <=> ADP + Orthophosphate + CTP (R00571, EC 6.3.4.2). Catalysed by CTP synthase: Aaci_2785. Alternatively: ATP + UTP + L-Glutamine + H2O <=> ADP + Orthophosphate + CTP + L-Glutamate (R00573, EC 6.3.4.2). Catalysed by CTP synthase: Aaci_2785.
4. CTP <=> CDP. ATP + CDP <=> ADP + CTP (R00570, EC 2.7.4.6). Catalysed by nucleoside-diphosphate kinase: Aaci_1691.

NAD biosynthesis, aspartate => quinolinate => NAD (module M00115, complete in this genome):
1. L-Aspartate => Iminoaspartate. L-Aspartate + Oxygen <=> Iminoaspartate + Hydrogen peroxide (R00481, EC 1.4.3.16). Catalysed by L-aspartate oxidase: Aaci_2477.
2. Iminoaspartate => Quinolinate. Quinolinate + 2 H2O + Orthophosphate <=> Iminoaspartate + Glycerone phosphate (R04292, EC 2.5.1.72). Catalysed by quinolinate synthase: Aaci_2476.
3. Quinolinate => Nicotinate D-ribonucleotide. Nicotinate D-ribonucleotide + Diphosphate + CO2 <=> Quinolinate + 5-Phospho-alpha-D-ribose 1-diphosphate (R03348, EC 2.4.2.19). Catalysed by nicotinate-nucleotide pyrophosphorylase (carboxylating): Aaci_2478.
4. Nicotinate D-ribonucleotide => Deamino-NAD+. ATP + Nicotinate D-ribonucleotide <=> Diphosphate + Deamino-NAD+ (R03005, EC 2.7.7.18). Catalysed by nicotinate-nucleotide adenylyltransferase: Aaci_2015.
5. Deamino-NAD+ => NAD+. ATP + Deamino-NAD+ + Ammonia <=> AMP + Diphosphate + NAD+ (R00189, EC 6.3.1.5). Catalysed by NAD+ synthase: Aaci_2118.

Pantothenate biosynthesis, valine/L-aspartate => pantothenate (module M00119, complete in this genome):
1. L-Valine <=> 3-Methyl-2-oxobutanoic acid. L-Valine + 2-Oxoglutarate <=> 3-Methyl-2-oxobutanoic acid + L-Glutamate (R01214, EC 2.6.1.42). Catalysed by branched-chain amino acid aminotransferase: Aaci_2232.
2. 3-Methyl-2-oxobutanoic acid => 2-Dehydropantoate. 5,10-Methylenetetrahydrofolate + 3-Methyl-2-oxobutanoic acid + H2O <=> Tetrahydrofolate + 2-Dehydropantoate (R01226, EC 2.1.2.11). Catalysed by 3-methyl-2-oxobutanoate hydroxymethyltransferase: Aaci_2607.
3. 2-Dehydropantoate => (R)-Pantoate. (R)-Pantoate + NADP+ <=> 2-Dehydropantoate + NADPH + H+ (R02472, EC 1.1.1.169). Catalysed by 2-dehydropantoate 2-reductase: Aaci_2865.
4. New starting compound: L-Aspartate => beta-Alanine. L-Aspartate <=> beta-Alanine + CO2 (R00489, EC 4.1.1.11). Catalysed by aspartate 1-decarboxylase: Aaci_0298, Aaci_1959.
5. (R)-Pantoate + beta-Alanine => Pantothenate. ATP + (R)-Pantoate + beta-Alanine <=> AMP + Diphosphate + Pantothenate (R02473, EC 6.3.2.1). Catalysed by pantoate--beta-alanine ligase: Aaci_2606.

Coenzyme A biosynthesis, pantothenate => CoA (module M00120, complete in this genome):
1. Pantothenate => D-4'-Phosphopantothenate. ATP + Pantothenate <=> ADP + D-4'-Phosphopantothenate (R03018, EC 2.7.1.33). Catalysed by type I pantothenate kinase: Aaci_2275.
2. D-4'-Phosphopantothenate => (R)-4'-Phosphopantothenoyl-L-cysteine. CTP + D-4'-Phosphopantothenate + L-Cysteine <=> CMP + Diphosphate + (R)-4'-Phosphopantothenoyl-L-cysteine (R04231, EC 6.3.2.5). Catalysed by phosphopantothenoylcysteine decarboxylase / phosphopantothenate---cysteine ligase: Aaci_1318.
3. (R)-4'-Phosphopantothenoyl-L-cysteine => Pantetheine 4'-phosphate. (R)-4'-Phosphopantothenoyl-L-cysteine <=> Pantetheine 4'-phosphate + CO2 (R03269, EC 4.1.1.36). Catalysed by phosphopantothenoylcysteine decarboxylase / phosphopantothenate---cysteine ligase: Aaci_1318.
4. Pantetheine 4'-phosphate => Dephospho-CoA. ATP + Pantetheine 4'-phosphate <=> Diphosphate + Dephospho-CoA (R03035, EC 2.7.7.3). Catalysed by pantetheine-phosphate adenylyltransferase: Aaci_1337.
5. Dephospho-CoA => CoA. ATP + Dephospho-CoA <=> ADP + CoA (R00130, EC 2.7.1.24). Catalysed by dephospho-CoA kinase: Aaci_2343.

Biotin biosynthesis, pimeloyl-ACP/CoA => biotin (module M00123, complete in this genome):
1. Pimeloyl-[acyl-carrier protein] => 8-Amino-7-oxononanoate. Pimeloyl-[acyl-carrier protein] + L-Alanine <=> 8-Amino-7-oxononanoate + Acyl-carrier protein + CO2 (R10124, EC 2.3.1.47). Catalysed by 8-amino-7-oxononanoate synthase: Aaci_2856.
2. New starting compound: Pimeloyl-CoA => 8-Amino-7-oxononanoate. Pimeloyl-CoA + L-Alanine <=> 8-Amino-7-oxononanoate + CoA + CO2 (R03210, EC 2.3.1.47). Catalysed by 8-amino-7-oxononanoate synthase: Aaci_2856.
3. 8-Amino-7-oxononanoate => 7,8-Diaminononanoate. Reaction R03231. No gene is listed for this step.
  Alternative to step 3: 8-Amino-7-oxononanoate => 7,8-Diaminononanoate. L-Lysine + 8-Amino-7-oxononanoate <=> L-2-Aminoadipate 6-semialdehyde + 7,8-Diaminononanoate (R10699, EC 2.6.1.105). Catalysed by lysine---8-amino-7-oxononanoate aminotransferase: Aaci_2857.
4. 7,8-Diaminononanoate => Dethiobiotin. ATP + 7,8-Diaminononanoate + CO2 <=> ADP + Orthophosphate + Dethiobiotin (R03182, EC 6.3.3.3). Catalysed by dethiobiotin synthetase: Aaci_2855.
5. Dethiobiotin => Biotin. Dethiobiotin + Sulfur donor + 2 S-Adenosyl-L-methionine + 2 e- + 2 H+ <=> Biotin + 2 L-Methionine + 2 5'-Deoxyadenosine (R01078, EC 2.8.1.6). Catalysed by biotin synthase: Aaci_2854.

Adenine ribonucleotide biosynthesis, IMP => ADP,ATP (module M00049, complete in this genome):
1. IMP => N6-(1,2-Dicarboxyethyl)-AMP. GTP + IMP + L-Aspartate <=> GDP + Orthophosphate + N6-(1,2-Dicarboxyethyl)-AMP (R01135, EC 6.3.4.4). Catalysed by adenylosuccinate synthase: Aaci_2270.
2. N6-(1,2-Dicarboxyethyl)-AMP => AMP. N6-(1,2-Dicarboxyethyl)-AMP <=> Fumarate + AMP (R01083, EC 4.3.2.2). Catalysed by adenylosuccinate lyase: Aaci_0393.
3. AMP => ADP. ATP + AMP <=> 2 ADP (R00127, EC 2.7.4.3). Catalysed by adenylate kinase: Aaci_2690.
4. ADP => ATP. ATP + NDP <=> ADP + Nucleoside triphosphate (R00331, EC 2.7.4.6). Catalysed by nucleoside-diphosphate kinase: Aaci_1691.

Lipoic acid biosynthesis, plants and bacteria, octanoyl-ACP => dihydrolipoyl-E2/H (module M00881, complete in this genome):
1. Octanoyl-[acp] => [Lipoyl-carrier protein E2]-N6-octanoyl-L-lysine. Octanoyl-[acp] + Lipoyl-carrier protein E2 <=> [Lipoyl-carrier protein E2]-N6-octanoyl-L-lysine + Acyl-carrier protein (R12427, EC 2.3.1.181). Catalysed by lipoyl(octanoyl) transferase: Aaci_1756.
2. [Lipoyl-carrier protein E2]-N6-octanoyl-L-lysine => Enzyme N6-(dihydrolipoyl)lysine. [Lipoyl-carrier protein E2]-N6-octanoyl-L-lysine + [Fe-S] cluster scaffold protein carrying a [4Fe-4S]2+ cluster + 2 S-Adenosyl-L-methionine + 2 Reduced [2Fe-2S] ferredoxin + 8 H+ <=> Enzyme N6-(dihydrolipoyl)lysine + [Fe-S] cluster scaffold protein + 2 Hydrogen sulfide + 4 Fe2+ + 2 L-Methionine + 2 5'-Deoxyadenosine + 2 Oxidized [2Fe-2S] ferredoxin (R12423, EC 2.8.1.8). Catalysed by lipoyl synthase: Aaci_1757.
3. From the substrate of step 1: Octanoyl-[acp] => [Glycine cleavage system H]-N6-octanoyl-L-lysine. Octanoyl-[acp] + Glycine cleavage system H <=> [Glycine cleavage system H]-N6-octanoyl-L-lysine + Acyl-carrier protein (R12428, EC 2.3.1.181). Catalysed by lipoyl(octanoyl) transferase: Aaci_1756.
4. [Glycine cleavage system H]-N6-octanoyl-L-lysine => Dihydrolipoylprotein. [Glycine cleavage system H]-N6-octanoyl-L-lysine + [Fe-S] cluster scaffold protein carrying a [4Fe-4S]2+ cluster + 2 S-Adenosyl-L-methionine + 2 Reduced [2Fe-2S] ferredoxin + 8 H+ <=> Dihydrolipoylprotein + [Fe-S] cluster scaffold protein + 2 Hydrogen sulfide + 4 Fe2+ + 2 L-Methionine + 2 5'-Deoxyadenosine + 2 Oxidized [2Fe-2S] ferredoxin (R12424, EC 2.8.1.8). Catalysed by lipoyl synthase: Aaci_1757.

Heme biosynthesis, plants and bacteria, glutamate => heme (module M00121, partly present):
1. L-Glutamate => L-Glutamyl-tRNA(Glu). tRNA(Glu) + L-Glutamate + ATP <=> L-Glutamyl-tRNA(Glu) + Diphosphate + AMP (R05578, EC 6.1.1.17, 6.1.1.24). Catalysed by glutamyl-tRNA synthetase: Aaci_0867; nondiscriminating glutamyl-tRNA synthetase: Aaci_1866, Aaci_2733.
2. L-Glutamyl-tRNA(Glu) => (S)-4-Amino-5-oxopentanoate. Reaction R04109 (Aaci_1840), as in step 1 of module M00926.
3. (S)-4-Amino-5-oxopentanoate => 5-Aminolevulinate. Reaction R02272 (Aaci_1835, Aaci_2040), as in step 2 of module M00926.
4. 5-Aminolevulinate => Porphobilinogen. Reaction R00036 (Aaci_1836), as in step 3 of module M00926.
5. Porphobilinogen => Hydroxymethylbilane. Reaction R00084 (Aaci_1838), as in step 4 of module M00926.
6. Hydroxymethylbilane => Uroporphyrinogen III. Reaction R03165 (Aaci_1837, Aaci_2422), as in step 5 of module M00926.
7. Uroporphyrinogen III => Coproporphyrinogen III. Reaction R03197 (Aaci_2089), as in step 6 of module M00926.
8. Coproporphyrinogen III => Protoporphyrinogen IX. Reaction R03220 or R06895. No gene is listed for this step.
9. Protoporphyrinogen IX => Protoporphyrin. Protoporphyrinogen IX + 3 Oxygen <=> Protoporphyrin + 3 Hydrogen peroxide (R03222, EC 1.3.3.4). Catalysed by protoporphyrinogen/coproporphyrinogen III oxidase: Aaci_0522, Aaci_2091.
10. Protoporphyrin => Heme. Protoporphyrin + Fe2+ <=> Heme + 2 H+ (R00310, EC 4.98.1.1). Catalysed by protoporphyrin/coproporphyrin ferrochelatase: Aaci_2090.

Riboflavin biosynthesis, plants and bacteria, GTP => riboflavin/FMN/FAD (module M00125, partly present):
1. GTP => 2,5-Diamino-6-(5-phospho-D-ribosylamino)pyrimidin-4(3H)-one. GTP + 4 H2O <=> Formate + 2,5-Diamino-6-(5-phospho-D-ribosylamino)pyrimidin-4(3H)-one + 2 Orthophosphate (R00425, EC 3.5.4.25). Catalysed by 3,4-dihydroxy 2-butanone 4-phosphate synthase / GTP cyclohydrolase II: Aaci_0938.
2. 2,5-Diamino-6-(5-phospho-D-ribosylamino)pyrimidin-4(3H)-one => 5-Amino-6-(5'-phosphoribosylamino)uracil. 2,5-Diamino-6-(5-phospho-D-ribosylamino)pyrimidin-4(3H)-one + H2O <=> 5-Amino-6-(5'-phosphoribosylamino)uracil + Ammonia (R03459, EC 3.5.4.26). Catalysed by diaminohydroxyphosphoribosylaminopyrimidine deaminase / 5-amino-6-(5-phosphoribosylamino)uracil reductase: Aaci_0936.
3. 5-Amino-6-(5'-phosphoribosylamino)uracil => 5-Amino-6-(5'-phospho-D-ribitylamino)uracil. 5-Amino-6-(5'-phospho-D-ribitylamino)uracil + NADP+ <=> 5-Amino-6-(5'-phosphoribosylamino)uracil + NADPH + H+ (R03458, EC 1.1.1.193). Catalysed by diaminohydroxyphosphoribosylaminopyrimidine deaminase / 5-amino-6-(5-phosphoribosylamino)uracil reductase: Aaci_0936.
4. 5-Amino-6-(5'-phospho-D-ribitylamino)uracil => 5-Amino-6-(1-D-ribitylamino)uracil. Reaction R07280. No gene is listed for this step.
5. New starting compound: D-Ribulose 5-phosphate => L-3,4-Dihydroxybutan-2-one 4-phosphate. D-Ribulose 5-phosphate <=> L-3,4-Dihydroxybutan-2-one 4-phosphate + Formate (R07281, EC 4.1.99.12). Catalysed by 3,4-dihydroxy 2-butanone 4-phosphate synthase / GTP cyclohydrolase II: Aaci_0938.
6. 5-Amino-6-(1-D-ribitylamino)uracil + L-3,4-Dihydroxybutan-2-one 4-phosphate => 6,7-Dimethyl-8-(D-ribityl)lumazine. 5-Amino-6-(1-D-ribitylamino)uracil + L-3,4-Dihydroxybutan-2-one 4-phosphate <=> 6,7-Dimethyl-8-(D-ribityl)lumazine + 2 H2O + Orthophosphate (R04457, EC 2.5.1.78). Catalysed by 6,7-dimethyl-8-ribityllumazine synthase: Aaci_0939.
7. 6,7-Dimethyl-8-(D-ribityl)lumazine => Riboflavin. 2 6,7-Dimethyl-8-(D-ribityl)lumazine <=> Riboflavin + 5-Amino-6-(1-D-ribitylamino)uracil (R00066, EC 2.5.1.9). Catalysed by riboflavin synthase: Aaci_0937.
8. Riboflavin => FMN. ATP + Riboflavin <=> ADP + FMN (R00549, EC 2.7.1.26). Catalysed by riboflavin kinase / FMN adenylyltransferase: Aaci_1439.
9. FMN => FAD. ATP + FMN <=> Diphosphate + FAD (R00161, EC 2.7.7.2). Catalysed by riboflavin kinase / FMN adenylyltransferase: Aaci_1439.

Pimeloyl-ACP biosynthesis, BioC-BioH pathway, malonyl-ACP => pimeloyl-ACP (module M00572, partly present):
1. Malonyl-[acyl-carrier protein] => Malonyl-[acp] methyl ester. Reaction R09543. No gene is listed for this step.
2. Malonyl-[acp] methyl ester => 3-Ketoglutaryl-[acp] methyl ester. Malonyl-[acp] methyl ester + Malonyl-[acyl-carrier protein] <=> 3-Ketoglutaryl-[acp] methyl ester + CO2 + Acyl-carrier protein (R10115, EC 2.3.1.179). Catalysed by 3-oxoacyl-[acyl-carrier-protein] synthase II: Aaci_1346, Aaci_2413.
3. 3-Ketoglutaryl-[acp] methyl ester => 3-Hydroxyglutaryl-[acp] methyl ester. 3-Ketoglutaryl-[acp] methyl ester + NADPH + H+ <=> 3-Hydroxyglutaryl-[acp] methyl ester + NADP+ (R10116, EC 1.1.1.100). Catalysed by 3-oxoacyl-[acyl-carrier protein] reductase: Aaci_0146, Aaci_0156, Aaci_0216, Aaci_1266, Aaci_1344, Aaci_2067.
4. 3-Hydroxyglutaryl-[acp] methyl ester => Enoylglutaryl-[acp] methyl ester. 3-Hydroxyglutaryl-[acp] methyl ester <=> Enoylglutaryl-[acp] methyl ester + H2O (R10117, EC 4.2.1.59). Catalysed by 3-hydroxyacyl-[acyl-carrier-protein] dehydratase: Aaci_2745.
5. Enoylglutaryl-[acp] methyl ester => Glutaryl-[acp] methyl ester. Enoylglutaryl-[acp] methyl ester + NADPH + H+ <=> Glutaryl-[acp] methyl ester + NADP+ (R10118, EC 1.3.1.10). Catalysed by enoyl-[acyl-carrier protein] reductase I: Aaci_0980.
6. Glutaryl-[acp] methyl ester => 3-Ketopimeloyl-[acp] methyl ester. Glutaryl-[acp] methyl ester + Malonyl-[acyl-carrier protein] <=> 3-Ketopimeloyl-[acp] methyl ester + CO2 + Acyl-carrier protein (R10119, EC 2.3.1.179). Catalysed by 3-oxoacyl-[acyl-carrier-protein] synthase II: Aaci_1346, Aaci_2413.
7. 3-Ketopimeloyl-[acp] methyl ester => 3-Hydroxypimeloyl-[acp] methyl ester. 3-Ketopimeloyl-[acp] methyl ester + NADPH + H+ <=> 3-Hydroxypimeloyl-[acp] methyl ester + NADP+ (R10120, EC 1.1.1.100). Catalysed by 3-oxoacyl-[acyl-carrier protein] reductase: Aaci_0146, Aaci_0156, Aaci_0216, Aaci_1266, Aaci_1344, Aaci_2067.
8. 3-Hydroxypimeloyl-[acp] methyl ester => Enoylpimeloyl-[acp] methyl ester. 3-Hydroxypimeloyl-[acp] methyl ester <=> Enoylpimeloyl-[acp] methyl ester + H2O (R10121, EC 4.2.1.59). Catalysed by 3-hydroxyacyl-[acyl-carrier-protein] dehydratase: Aaci_2745.
9. Enoylpimeloyl-[acp] methyl ester => Pimeloyl-[acyl-carrier protein] methyl ester. Enoylpimeloyl-[acp] methyl ester + NADPH + H+ <=> Pimeloyl-[acyl-carrier protein] methyl ester + NADP+ (R10122, EC 1.3.1.10). Catalysed by enoyl-[acyl-carrier protein] reductase I: Aaci_0980.
10. Pimeloyl-[acyl-carrier protein] methyl ester => Pimeloyl-[acyl-carrier protein]. Reaction R09725. No gene is listed for this step.

Siroheme biosynthesis, glutamyl-tRNA => siroheme (module M00846, partly present):
1. L-Glutamyl-tRNA(Glu) => (S)-4-Amino-5-oxopentanoate. Reaction R04109 (Aaci_1840), as in step 1 of module M00926.
2. (S)-4-Amino-5-oxopentanoate => 5-Aminolevulinate. Reaction R02272 (Aaci_1835, Aaci_2040), as in step 2 of module M00926.
3. 5-Aminolevulinate => Porphobilinogen. Reaction R00036 (Aaci_1836), as in step 3 of module M00926.
4. Porphobilinogen => Hydroxymethylbilane. Reaction R00084 (Aaci_1838), as in step 4 of module M00926.
5. Hydroxymethylbilane => Uroporphyrinogen III. Reaction R03165 (Aaci_1837, Aaci_2422), as in step 5 of module M00926.
6. Uroporphyrinogen III => Precorrin 2. 2 S-Adenosyl-L-methionine + Uroporphyrinogen III <=> 2 S-Adenosyl-L-homocysteine + Precorrin 2 (R03194, EC 2.1.1.107). Catalysed by uroporphyrinogen III methyltransferase / synthase: Aaci_2422.
7. Precorrin 2 => Sirohydrochlorin. Precorrin 2 + NAD+ <=> Sirohydrochlorin + NADH + H+ (R03947, EC 1.3.1.76). Catalysed by precorrin-2 dehydrogenase: Aaci_2427.
8. Sirohydrochlorin => Siroheme. Reaction R02864. No gene is listed for this step.

Thiamine biosynthesis, prokaryotes, AIR (+ DXP/glycine) => TMP/TPP (module M00895, partly present):
1. Sulfur-carrier protein => Adenylyl-[sulfur-carrier protein]. Reaction R07459. No gene is listed for this step.
2. Adenylyl-[sulfur-carrier protein] => Thiocarboxy-[sulfur-carrier protein]. [Enzyme]-S-sulfanylcysteine + Adenylyl-[sulfur-carrier protein] + Reduced acceptor <=> AMP + Thiocarboxy-[sulfur-carrier protein] + [Enzyme]-cysteine + Acceptor (R07461, EC 2.8.1.4). Catalysed by tRNA uracil 4-sulfurtransferase: Aaci_1262.
3. New starting compound: Glycine => Iminoglycine. Glycine + Oxygen <=> Iminoglycine + Hydrogen peroxide (R07463, EC 1.4.3.19). Catalysed by glycine oxidase: Aaci_2483.
4. 1-Deoxy-D-xylulose 5-phosphate + Iminoglycine + Thiocarboxy-[sulfur-carrier protein] => 2-[(2R,5Z)-2-Carboxy-4-methylthiazol-5(2H)-ylidene]ethyl phosphate. 1-Deoxy-D-xylulose 5-phosphate + Iminoglycine + Thiocarboxy-[sulfur-carrier protein] <=> 2-[(2R,5Z)-2-Carboxy-4-methylthiazol-5(2H)-ylidene]ethyl phosphate + Sulfur-carrier protein + 2 H2O (R10247, EC 2.8.1.10). Catalysed by thiazole synthase: Aaci_2481.
5. 2-[(2R,5Z)-2-Carboxy-4-methylthiazol-5(2H)-ylidene]ethyl phosphate => 2-(2-Carboxy-4-methylthiazol-5-yl)ethyl phosphate. Reaction R09977. No gene is listed for this step.
6. New starting compound: Aminoimidazole ribotide => 4-Amino-2-methyl-5-(phosphooxymethyl)pyrimidine. Aminoimidazole ribotide + S-Adenosyl-L-methionine <=> 4-Amino-2-methyl-5-(phosphooxymethyl)pyrimidine + 5'-Deoxyadenosine + L-Methionine + Formate + CO (R03472, EC 4.1.99.17). Catalysed by phosphomethylpyrimidine synthase: Aaci_2653.
7. 4-Amino-2-methyl-5-(phosphooxymethyl)pyrimidine => 4-Amino-5-hydroxymethyl-2-methylpyrimidine diphosphate. ATP + 4-Amino-2-methyl-5-(phosphooxymethyl)pyrimidine <=> ADP + 4-Amino-5-hydroxymethyl-2-methylpyrimidine diphosphate (R04509, EC 2.7.4.7). Catalysed by hydroxymethylpyrimidine/phosphomethylpyrimidine kinase: Aaci_1932.
8. 4-Amino-5-hydroxymethyl-2-methylpyrimidine diphosphate + 2-(2-Carboxy-4-methylthiazol-5-yl)ethyl phosphate => Thiamin monophosphate. 4-Amino-5-hydroxymethyl-2-methylpyrimidine diphosphate + 2-(2-Carboxy-4-methylthiazol-5-yl)ethyl phosphate <=> Thiamin monophosphate + Diphosphate + CO2 (R10712, EC 2.5.1.3). Catalysed by thiamine-phosphate pyrophosphorylase: Aaci_1934.
9. Thiamin monophosphate => Thiamin diphosphate. ATP + Thiamin monophosphate <=> ADP + Thiamin diphosphate (R00617, EC 2.7.4.16). Catalysed by thiamine-monophosphate kinase: Aaci_0368.

De novo pyrimidine biosynthesis, glutamine (+ PRPP) => UMP (module M00051, partly present):
1. L-Glutamine => Carbamoyl phosphate. 2 ATP + L-Glutamine + HCO3- + H2O <=> 2 ADP + Orthophosphate + L-Glutamate + Carbamoyl phosphate (R00575, EC 6.3.5.5). Catalysed by carbamoyl-phosphate synthase large subunit: Aaci_1308; carbamoyl-phosphate synthase small subunit: Aaci_1307.
2. Carbamoyl phosphate => N-Carbamoyl-L-aspartate. Carbamoyl phosphate + L-Aspartate <=> Orthophosphate + N-Carbamoyl-L-aspartate (R01397, EC 2.1.3.2). Catalysed by aspartate carbamoyltransferase catalytic subunit: Aaci_1305.
3. N-Carbamoyl-L-aspartate => (S)-Dihydroorotate. (S)-Dihydroorotate + H2O <=> N-Carbamoyl-L-aspartate (R01993, EC 3.5.2.3). Catalysed by dihydroorotase: Aaci_1306.
4. (S)-Dihydroorotate => Orotate. (S)-Dihydroorotate + Quinone <=> Orotate + Hydroquinone (R01868, EC 1.3.5.2). Catalysed by dihydroorotate dehydrogenase: Aaci_0981.
5. Orotate + 5-Phospho-alpha-D-ribose 1-diphosphate => Orotidine 5'-phosphate. Orotidine 5'-phosphate + Diphosphate <=> Orotate + 5-Phospho-alpha-D-ribose 1-diphosphate (R01870, EC 2.4.2.10). Catalysed by orotate phosphoribosyltransferase: Aaci_1310.
6. Orotidine 5'-phosphate => UMP. Orotidine 5'-phosphate <=> UMP + CO2 (R00965, EC 4.1.1.23). Catalysed by orotidine-5'-phosphate decarboxylase: Aaci_1309.

Molybdenum cofactor biosynthesis, GTP => molybdenum cofactor (module M00880, partly present):
1. GTP => (8S)-3',8-Cyclo-7,8-dihydroguanosine 5'-triphosphate. GTP + S-Adenosyl-L-methionine + Reduced acceptor <=> (8S)-3',8-Cyclo-7,8-dihydroguanosine 5'-triphosphate + 5'-Deoxyadenosine + L-Methionine + Acceptor (R09394, EC 4.1.99.22). Catalysed by GTP 3',8-cyclase: Aaci_2804.
2. (8S)-3',8-Cyclo-7,8-dihydroguanosine 5'-triphosphate => Precursor Z. (8S)-3',8-Cyclo-7,8-dihydroguanosine 5'-triphosphate + H2O <=> Precursor Z + Diphosphate (R11372, EC 4.6.1.17). Catalysed by cyclic pyranopterin monophosphate synthase: Aaci_1758.
3. Precursor Z => Molybdopterin. Precursor Z + 2 Thiocarboxy-[sulfur-carrier protein] <=> Molybdopterin + 2 Sulfur-carrier protein (R09395, EC 2.8.1.12). Catalysed by MoaE-MoaD fusion protein: Aaci_1759.
4. Molybdopterin => Adenylated molybdopterin. Reaction R09726. No gene is listed for this step.
5. Adenylated molybdopterin => Molybdoenzyme molybdenum cofactor. Adenylated molybdopterin + Molybdate <=> Molybdoenzyme molybdenum cofactor + AMP + H2O (R09735, EC 2.10.1.1). Catalysed by molybdopterin molybdotransferase: Aaci_2072.

C1-unit interconversion, prokaryotes (module M00140, partly present):
1. Tetrahydrofolate => 5,10-Methylenetetrahydrofolate. 5,10-Methylenetetrahydrofolate + Glycine + H2O <=> Tetrahydrofolate + L-Serine (R00945, EC 2.1.2.1). Catalysed by glycine hydroxymethyltransferase: Aaci_2768.
2. 5,10-Methylenetetrahydrofolate <=> 5,10-Methenyltetrahydrofolate. 5,10-Methylenetetrahydrofolate + NADP+ <=> 5,10-Methenyltetrahydrofolate + NADPH (R01220, EC 1.5.1.5). Catalysed by methylenetetrahydrofolate dehydrogenase (NADP+) / methenyltetrahydrofolate cyclohydrolase: Aaci_1777, Aaci_2840.
3. 5,10-Methenyltetrahydrofolate <=> 10-Formyltetrahydrofolate. 5,10-Methenyltetrahydrofolate + H2O <=> 10-Formyltetrahydrofolate + H+ (R01655, EC 3.5.4.9). Catalysed by methylenetetrahydrofolate dehydrogenase (NADP+) / methenyltetrahydrofolate cyclohydrolase: Aaci_1777, Aaci_2840.
4. 10-Formyltetrahydrofolate => Tetrahydrofolate. Reaction R00943. No gene is listed for this step.

Further reactions:
  Sirohydrochlorin => Cobalt-sirohydrochlorin. Sirohydrochlorin + Cobalt ion <=> Cobalt-sirohydrochlorin + 2 H+ (R05807, EC 4.99.1.3). Catalysed by sirohydrochlorin cobaltochelatase: Aaci_2421.
  2-Methoxy-6-all-trans-polyprenyl-1,4-benzoquinol => 5-Methoxy-2-methyl-3-(all-trans-polyprenyl)benzene-1,4-diol. S-Adenosyl-L-methionine + 2-Methoxy-6-all-trans-polyprenyl-1,4-benzoquinol <=> S-Adenosyl-L-homocysteine + 5-Methoxy-2-methyl-3-(all-trans-polyprenyl)benzene-1,4-diol (R09737, EC 2.1.1.201). Catalysed by demethylmenaquinone methyltransferase / 2-methoxy-6-polyprenyl-1,4-benzoquinol methylase: Aaci_1693.
  Cob(II)yrinate a,c diamide => Adenosyl cobyrinate a,c diamide. 2 ATP + 2 Cob(II)yrinate a,c diamide + [Reduced NADPH---hemoprotein reductase] <=> 2 Triphosphate + 2 Adenosyl cobyrinate a,c diamide + [Oxidized NADPH---hemoprotein reductase] (R12184, EC 2.5.1.17). Catalysed by cob(I)alamin adenosyltransferase: Aaci_1946.
  Dimethylbenzimidazole => N1-(5-Phospho-alpha-D-ribosyl)-5,6-dimethylbenzimidazole. Nicotinate D-ribonucleotide + Dimethylbenzimidazole <=> Nicotinate + N1-(5-Phospho-alpha-D-ribosyl)-5,6-dimethylbenzimidazole + H+ (R04148, EC 2.4.2.21). Catalysed by nicotinate-nucleotide--dimethylbenzimidazole phosphoribosyltransferase: Aaci_1947.
  L-Formylkynurenine => L-Kynurenine. L-Formylkynurenine + H2O <=> Formate + L-Kynurenine (R01959, EC 3.5.1.9). Catalysed by arylformamidase: Aaci_2550.
  D-Fructose 6-phosphate => D-Mannose 6-phosphate. D-Mannose 6-phosphate <=> D-Fructose 6-phosphate (R00772, EC 5.3.1.8). Catalysed by mannose-6-phosphate isomerase: Aaci_2149.
  7,8-Dihydroneopterin => 6-(Hydroxymethyl)-7,8-dihydropterin. 7,8-Dihydroneopterin <=> Glycolaldehyde + 6-(Hydroxymethyl)-7,8-dihydropterin (R03504, EC 4.1.2.25). Catalysed by 7,8-dihydroneopterin aldolase/epimerase/oxygenase: Aaci_0965.
  6-(Hydroxymethyl)-7,8-dihydropterin => Dihydropteroate. 6-(Hydroxymethyl)-7,8-dihydropterin + 4-Aminobenzoate <=> Dihydropteroate + H2O (R03066, EC 2.5.1.15). Catalysed by dihydropteroate synthase: Aaci_0205.
  6-Hydroxymethyl-7,8-dihydropterin diphosphate => Dihydropteroate. 6-Hydroxymethyl-7,8-dihydropterin diphosphate + 4-Aminobenzoate <=> Diphosphate + Dihydropteroate (R03067, EC 2.5.1.15). Catalysed by dihydropteroate synthase: Aaci_0205.
  Dihydropteroate => Dihydrofolate. ATP + Dihydropteroate + L-Glutamate <=> ADP + Orthophosphate + Dihydrofolate (R02237, EC 6.3.2.12, 6.3.2.17). Catalysed by dihydrofolate synthase / folylpolyglutamate synthase: Aaci_1830, Aaci_2223.
  D-Glucose 1-phosphate => UDP-glucose. UTP + D-Glucose 1-phosphate <=> Diphosphate + UDP-glucose (R00289, EC 2.7.7.9). Catalysed by UTP--glucose-1-phosphate uridylyltransferase: Aaci_2073.
  2-Oxo-3-hydroxy-4-phosphobutanoate <=> O-Phospho-4-hydroxy-L-threonine. O-Phospho-4-hydroxy-L-threonine + 2-Oxoglutarate <=> 2-Oxo-3-hydroxy-4-phosphobutanoate + L-Glutamate (R05085, EC 2.6.1.52). Catalysed by phosphoserine aminotransferase: Aaci_1232.
  Phosphoenolpyruvate => (2R)-O-Phospho-3-sulfolactate. (2R)-O-Phospho-3-sulfolactate <=> Sulfite + Phosphoenolpyruvate (R07476, EC 4.4.1.19). Catalysed by phosphosulfolactate synthase: Aaci_1301, Aaci_2433.
  3-Aminopropanal => beta-Alanine. 3-Aminopropanal + NAD+ + H2O <=> beta-Alanine + NADH + H+ (R00904, EC 1.2.1.3). Catalysed by aldehyde dehydrogenase (NAD+): Aaci_0152, Aaci_0749, Aaci_1057, Aaci_2504.
  8-Amino-7-(carboxyamino)nonanoate => Dethiobiotin. 8-Amino-7-(carboxyamino)nonanoate + ATP <=> Dethiobiotin + ADP + Orthophosphate (R12934, EC 6.3.3.3). Catalysed by dethiobiotin synthetase: Aaci_2855.
  Dihydrolipoylprotein => Enzyme N6-(dihydrolipoyl)lysine. Dihydrolipoylprotein + Lipoyl-carrier protein E2 <=> Glycine cleavage system H + Enzyme N6-(dihydrolipoyl)lysine (R12432, EC 2.3.1.204). Catalysed by lipoyl-[GcvH]:protein N-lipoyltransferase: Aaci_2266.
  D-Ribose 5-phosphate + D-Glyceraldehyde 3-phosphate + L-Glutamine => Pyridoxal phosphate. D-Ribose 5-phosphate + D-Glyceraldehyde 3-phosphate + L-Glutamine <=> Pyridoxal phosphate + L-Glutamate + 3 H2O + Orthophosphate (R10089, EC 4.3.3.6). Catalysed by pyridoxal 5'-phosphate synthase pdxS subunit: Aaci_0012; pyridoxal 5'-phosphate synthase pdxT subunit: Aaci_0013.
  Chorismate => 4-Amino-4-deoxychorismate. Chorismate + L-Glutamine <=> 4-Amino-4-deoxychorismate + L-Glutamate (R01716, EC 2.6.1.85). Catalysed by para-aminobenzoate synthetase / 4-amino-4-deoxychorismate lyase: Aaci_1357.
  4-Amino-4-deoxychorismate => 4-Aminobenzoate. 4-Amino-4-deoxychorismate <=> 4-Aminobenzoate + Pyruvate (R05553, EC 4.1.3.38). Catalysed by para-aminobenzoate synthetase / 4-amino-4-deoxychorismate lyase: Aaci_1357.
  Phylloquinone => Phylloquinol. Phylloquinone + NADH + H+ <=> Phylloquinol + NAD+ (R03816, EC 1.6.5.2). Catalysed by NAD(P)H dehydrogenase (quinone): Aaci_1251.
  Heme => Heme O. Heme + H2O + trans,trans-Farnesyl diphosphate <=> Heme O + Diphosphate (R07411, EC 2.5.1.141). Catalysed by heme o synthase: Aaci_0918.
  Heme O => Heme A. Heme O + H2O + 2 Acceptor <=> Heme A + 2 Reduced acceptor (R07412, EC 1.17.99.9). Catalysed by heme a synthase: Aaci_0510, Aaci_0662.
  GTP => 7,8-Dihydroneopterin 3'-triphosphate. GTP + H2O <=> 7,8-Dihydroneopterin 3'-triphosphate + Formate (R00424, EC 3.5.4.16). Catalysed by GTP cyclohydrolase IA: Aaci_0977, Aaci_2817.
  7,8-Dihydroneopterin 3'-triphosphate => 6-Pyruvoyltetrahydropterin. 7,8-Dihydroneopterin 3'-triphosphate <=> 6-Pyruvoyltetrahydropterin + Triphosphate (R04286, EC 4.2.3.12). Catalysed by 6-pyruvoyltetrahydropterin/6-carboxytetrahydropterin synthase: Aaci_1949.
  4-Methyl-5-(2-phosphooxyethyl)thiazole + 4-Amino-5-hydroxymethyl-2-methylpyrimidine diphosphate => Thiamin monophosphate. 4-Amino-5-hydroxymethyl-2-methylpyrimidine diphosphate + 4-Methyl-5-(2-phosphooxyethyl)thiazole <=> Diphosphate + Thiamin monophosphate (R03223, EC 2.5.1.3). Catalysed by thiamine-phosphate pyrophosphorylase: Aaci_1934.
  Menaquinone => Menaquinol. Menaquinone + H+ + NADH <=> Menaquinol + NAD+ (R02964, EC 1.6.5.2). Catalysed by NAD(P)H dehydrogenase (quinone): Aaci_1251.
  NAD+ => NADP+. ATP + NAD+ <=> ADP + NADP+ (R00104, EC 2.7.1.23). Catalysed by NAD+ kinase: Aaci_1770.
  Tetrahydrofolate <=> THF-L-glutamate. ATP + Tetrahydrofolate + L-Glutamate <=> ADP + Orthophosphate + THF-L-glutamate (R00942, EC 6.3.2.17). Catalysed by dihydrofolate synthase / folylpolyglutamate synthase: Aaci_1830, Aaci_2223.
  Thiamine => 5-(2-Hydroxyethyl)-4-methylthiazole + 4-Amino-5-hydroxymethyl-2-methylpyrimidine. Thiamine + H2O <=> 4-Amino-5-hydroxymethyl-2-methylpyrimidine + 5-(2-Hydroxyethyl)-4-methylthiazole + H+ (R02133, EC 3.5.99.2). Catalysed by thiaminase (transcriptional activator TenA): Aaci_1931.
  4-Amino-5-hydroxymethyl-2-methylpyrimidine => 4-Amino-2-methyl-5-(phosphooxymethyl)pyrimidine. ATP + 4-Amino-5-hydroxymethyl-2-methylpyrimidine <=> ADP + 4-Amino-2-methyl-5-(phosphooxymethyl)pyrimidine (R03471, EC 2.7.1.49). Catalysed by hydroxymethylpyrimidine/phosphomethylpyrimidine kinase: Aaci_1932.
  5-(2-Hydroxyethyl)-4-methylthiazole => 4-Methyl-5-(2-phosphooxyethyl)thiazole. ATP + 5-(2-Hydroxyethyl)-4-methylthiazole <=> ADP + 4-Methyl-5-(2-phosphooxyethyl)thiazole (R04448, EC 2.7.1.50). Catalysed by hydroxyethylthiazole kinase: Aaci_1933.
  Enzyme N6-(dihydrolipoyl)lysine <=> Enzyme N6-(lipoyl)lysine. Enzyme N6-(dihydrolipoyl)lysine + NAD+ <=> Enzyme N6-(lipoyl)lysine + NADH + H+ (R07618, EC 1.8.1.4). Catalysed by dihydrolipoyl dehydrogenase: Aaci_0454.
  L-Methionine => S-Adenosyl-L-methionine. Orthophosphate + Diphosphate + S-Adenosyl-L-methionine <=> ATP + L-Methionine + H2O (R00177, EC 2.5.1.6). Catalysed by S-adenosylmethionine synthetase: Aaci_2574.
  Nicotinate => Nicotinate D-ribonucleotide. Nicotinate D-ribonucleotide + Diphosphate + ADP + Orthophosphate <=> Nicotinate + 5-Phospho-alpha-D-ribose 1-diphosphate + ATP + H2O + H+ (R01724, EC 6.3.4.21). Catalysed by nicotinate phosphoribosyltransferase: Aaci_0996.
  Cob(I)alamin => Cobamide coenzyme. ATP + Cob(I)alamin <=> Triphosphate + Cobamide coenzyme (R01492, EC 2.5.1.17). Catalysed by cob(I)alamin adenosyltransferase: Aaci_1946.
  L-Cysteine => [Enzyme]-S-sulfanylcysteine. [Enzyme]-cysteine + L-Cysteine <=> [Enzyme]-S-sulfanylcysteine + L-Alanine (R07460, EC 2.8.1.7). Catalysed by cysteine desulfurase: Aaci_1261, Aaci_2029.
  THF-polyglutamate <=> THF-polyglutamate. ATP + THF-polyglutamate(n) + L-Glutamate <=> ADP + Orthophosphate + THF-polyglutamate(n+1) (R04241, EC 6.3.2.17). Catalysed by dihydrofolate synthase / folylpolyglutamate synthase: Aaci_1830, Aaci_2223.

Other genes on the map:
  Aaci_0206: 2-amino-4-hydroxy-6-hydroxymethyldihydropteridin epyrophosphokinase [K00950; EC 2.7.6.3]

Modules complete in this genome:
  Adenine ribonucleotide biosynthesis, IMP => ADP,ATP (M00049)
  Pyrimidine ribonucleotide biosynthesis, UMP => UDP/UTP,CDP/CTP (M00052)
  NAD biosynthesis, aspartate => quinolinate => NAD (M00115)
  Menaquinone biosynthesis, chorismate (+ polyprenyl-PP) => menaquinol (M00116)
  Pantothenate biosynthesis, valine/L-aspartate => pantothenate (M00119)
  Coenzyme A biosynthesis, pantothenate => CoA (M00120)
  Biotin biosynthesis, pimeloyl-ACP/CoA => biotin (M00123)
  Lipoic acid biosynthesis, plants and bacteria, octanoyl-ACP => dihydrolipoyl-E2/H (M00881)
  Heme biosynthesis, bacteria, glutamyl-tRNA => coproporphyrin III => heme (M00926)
  Pyridoxal phosphate biosynthesis, R5P + glyceraldehyde-3P + glutamine => pyridoxal-P (M00916)
